One subsystem of P3_H7 (Mvgnu/glyclact), a genome-scale metabolic model of an organism or community that the file does not name: 86 reactions and 75 genes.
The model file names no subsystems; reactions are grouped by the subsystem or pathway that their identifiers have in BiGG, VMH, KEGG or MetaCyc, so a group may be only a fragment of its pathway.

1. Adenosine deaminase, EC 3.5.4.4
   Adenosine + H2O + H+ => Inosine + Ammonium  (cytosol)
   Genes: NDCMDGGI_01760 or NDCMDGGI_01916

2. Inosine hydrolase, EC 3.2.2.1, 3.2.2.2, 3.2.2.8
   H2O + Inosine => Hypoxanthine + D-Ribose  (cytosol)
   Genes: NDCMDGGI_00237 or NDCMDGGI_00982 or NDCMDGGI_01442 or NDCMDGGI_01569

3. Hypoxanthine dehydrogenase, EC 1.17.1.4
   H2O + Hypoxanthine + Nicotinamide adenine dinucleotide => H+ + Nicotinamide adenine dinucleotide - reduced + Xanthine  (cytosol)
   Genes: NDCMDGGI_02134 or NDCMDGGI_02136 or NDCMDGGI_02481 or (NDCMDGGI_00030 and NDCMDGGI_00031)

4. Xanthine dehydrogenase, EC 1.17.1.4
   H2O + Nicotinamide adenine dinucleotide + Xanthine => H+ + Nicotinamide adenine dinucleotide - reduced + Urate  (cytosol)
   Genes: NDCMDGGI_02134 or NDCMDGGI_02136 or NDCMDGGI_02481 or (NDCMDGGI_00030 and NDCMDGGI_00031)

5. Xanthine phosphoribosyltransferase, EC 2.4.2.22, 2.4.2.8
   5-Phospho-alpha-D-ribose 1-diphosphate + Xanthine => Diphosphate + Xanthosine 5'-phosphate  (cytosol)
   Genes: NDCMDGGI_02883

6. Hypoxanthine phosphoribosyltransferase (Hypoxanthine), EC 2.4.2.8
   Hypoxanthine + 5-Phospho-alpha-D-ribose 1-diphosphate => IMP + Diphosphate  (cytosol)
   Genes: NDCMDGGI_02883

7. Adenylate kinase, EC 2.7.4.3
   AMP + ATP <=> 2 ADP  (cytosol)
   Genes: NDCMDGGI_02386

8. Adentylate kinase (GTP), EC 2.7.4.10, 2.7.4.4
   AMP + GTP <=> ADP + GDP  (cytosol)
   Genes: NDCMDGGI_02386

9. Adenylate cyclase, EC 4.6.1.1
   ATP => CAMP + Diphosphate  (cytosol)
   Genes: NDCMDGGI_02020

10. 3',5'-cyclic-nucleotide phosphodiesterase, EC 3.1.4.17, 3.1.4.53
   CAMP + H2O => AMP + H+  (cytosol)
   Genes: NDCMDGGI_01297 or NDCMDGGI_01421

11. Adenosine kinase, EC 2.7.1.20, 2.7.1.74
   Adenosine + ATP => ADP + AMP + H+  (cytosol)
   Genes: NDCMDGGI_00066 or NDCMDGGI_02386

12. ADPribose diphosphatase, EC 3.6.1.13
   ADPribose + H2O => AMP + 2 H+ + Alpha-D-Ribose 5-phosphate  (cytosol)
   Genes: NDCMDGGI_01559

13. ATP amine hydrolysis (spontaneous), EC 3.5.4.17, 3.5.4.18
   ATP + H2O + H+ => ITP + Ammonium  (cytosol)
   Genes: none (spontaneous)

14. Adentylate kinase (ITP)
   AMP + ITP <=> ADP + IDP  (cytosol)
   Genes: NDCMDGGI_02386

15. Nucleoside triphosphate pyrophosphorylase (itp), EC 3.6.1.-, 3.6.1.8, 3.6.1.9
   H2O + ITP => H+ + IMP + Diphosphate  (cytosol)
   Genes: NDCMDGGI_02745

16. Cytosine deaminase, EC 3.5.4.1
   Cytosine + H2O + H+ => Ammonium + Uracil  (cytosol)
   Genes: NDCMDGGI_01606

17. Pyrimidine oxygenase
   H+ + Nicotinamide adenine dinucleotide - reduced + O2 + Uracil => Nicotinamide adenine dinucleotide + Ureidoacrylate peracid  (cytosol)
   Genes: NDCMDGGI_02553 or (NDCMDGGI_01062 and NDCMDGGI_02553)

18. Peroxyureidoacrylate hydrolase, EC 3.5.1.110
   H2O + Ureidoacrylate peracid => Carbamate + H+ + Peroxyaminoacrylate  (cytosol)
   Genes: NDCMDGGI_01031

19. Carbamate deaminase, EC 3.5.1.110, 4.2.1.104
   Carbamate + 2 H+ => CO2 + Ammonium  (cytosol)
   Genes: none (spontaneous)

20. Peroxyaminoacrylate reductase
   Nicotinamide adenine dinucleotide - reduced + Peroxyaminoacrylate => 3-Aminoacrylate + H2O + Nicotinamide adenine dinucleotide  (cytosol)
   Genes: NDCMDGGI_01242

21. 3-aminoacrylate hydrolase, EC 3.5.1.-
   3-Aminoacrylate + H2O + H+ => Malonate semialdehyde + Ammonium  (cytosol)
   Genes: NDCMDGGI_02551

22. Uracil phosphoribosyltransferase, EC 2.4.2.9
   5-Phospho-alpha-D-ribose 1-diphosphate + Uracil => Diphosphate + UMP  (cytosol)
   Genes: NDCMDGGI_02353

23. UMP kinase, EC 2.7.4.14, 2.7.4.22, 2.7.4.4
   ATP + UMP <=> ADP + UDP  (cytosol)
   Genes: NDCMDGGI_00107 or NDCMDGGI_00422

24. Cytidine deaminase, EC 3.5.4.5
   Cytidine + H2O + H+ => Ammonium + Uridine  (cytosol)
   Genes: NDCMDGGI_00624

25. Cytidylate kinase (CMP), EC 2.7.4.14, 2.7.4.25
   ATP + CMP <=> ADP + CDP  (cytosol)
   Genes: NDCMDGGI_00107

26. Nucleoside-diphosphate kinase (ATP:CDP), EC 2.7.4.6
   ATP + CDP <=> ADP + CTP  (cytosol)
   Genes: NDCMDGGI_00610 or NDCMDGGI_02386

27. Nucleoside-triphosphatase (CTP), EC 3.6.1.15, 3.6.1.5
   CTP + H2O => CDP + H+ + Phosphate  (cytosol)
   Genes: NDCMDGGI_02744

28. Ribonucleoside-diphosphate reductase (CDP), EC 1.17.4.1
   CDP + Reduced thioredoxin => DCDP + H2O + Oxidized thioredoxin  (cytosol)
   Genes: NDCMDGGI_00058 or NDCMDGGI_01987 or (NDCMDGGI_01987 and NDCMDGGI_01989) or (NDCMDGGI_00058 and NDCMDGGI_01987 and NDCMDGGI_01989) or (NDCMDGGI_01641 and NDCMDGGI_01987 and NDCMDGGI_01989) or (NDCMDGGI_01952 and NDCMDGGI_01987 and NDCMDGGI_01989)

29. Cytidylate kinase (dCMP), EC 2.7.4.13, 2.7.4.14, 2.7.4.25
   ATP + DCMP <=> ADP + DCDP  (cytosol)
   Genes: NDCMDGGI_00107

30. Nucleoside-diphosphate kinase (ATP:dCDP), EC 2.7.4.6
   ATP + DCDP <=> ADP + DCTP  (cytosol)
   Genes: NDCMDGGI_00610 or NDCMDGGI_02386

31. DCTP deaminase, EC 3.5.4.13
   DCTP + H2O + H+ => DUTP + Ammonium  (cytosol)
   Genes: NDCMDGGI_01548

32. DUTP diphosphatase, EC 3.6.1.-, 3.6.1.23, 3.6.1.9
   DUTP + H2O => DUMP + H+ + Diphosphate  (cytosol)
   Genes: NDCMDGGI_00752

33. 5'-nucleotidase (dUMP), EC 3.1.3.5, 3.1.3.89
   DUMP + H2O => Deoxyuridine + Phosphate  (cytosol)
   Genes: NDCMDGGI_02107

34. Uridylate kinase (dUMP), EC 2.7.4.13, 2.7.4.4, 2.7.4.9
   ATP + DUMP <=> ADP + DUDP  (cytosol)
   Genes: NDCMDGGI_00422 or NDCMDGGI_00727

35. Nucleoside-diphosphate kinase (ATP:dUDP), EC 2.7.4.6
   ATP + DUDP <=> ADP + DUTP  (cytosol)
   Genes: NDCMDGGI_00610 or NDCMDGGI_02386

36. Nucleoside triphosphate pyrophosphorylase (dctp), EC 3.6.1.12, 3.6.1.65, 3.6.1.9
   DCTP + H2O => DCMP + H+ + Diphosphate  (cytosol)
   Genes: NDCMDGGI_00404 or NDCMDGGI_00542 or NDCMDGGI_01925

37. Ribonucleoside-diphosphate reductase (CDP) (glutaredoxin)
   CDP + Glutaredoxin (reduced) => DCDP + Glutaredoxin (oxidized) + H2O  (cytosol)
   Genes: NDCMDGGI_00702 or NDCMDGGI_00901 or NDCMDGGI_01941

38. Nucleoside triphosphate pyrophosphorylase (ctp), EC 3.6.1.65, 3.6.1.8, 3.6.1.9
   CTP + H2O => CMP + H+ + Diphosphate  (cytosol)
   Genes: NDCMDGGI_00404 or NDCMDGGI_00542 or NDCMDGGI_01925

39. Ribonucleoside triphosphate reductase  CTP, EC 1.17.4.2
   CTP + Reduced thioredoxin => DCTP + H2O + Oxidized thioredoxin  (cytosol)

40. Deoxyadenosine deaminase, EC 3.5.4.4
   Deoxyadenosine + H2O + H+ => Deoxyinosine + Ammonium  (cytosol)
   Genes: NDCMDGGI_01760 or NDCMDGGI_01916

41. Deoxycytidine deaminase, EC 3.5.4.5
   Deoxycytidine + H2O + H+ => Deoxyuridine + Ammonium  (cytosol)
   Genes: NDCMDGGI_00624

42. Diguanylate cyclase
   2 GTP => Cyclic diguanosine monophosphate + 2 Diphosphate  (cytosol)
   Genes: NDCMDGGI_00290 or NDCMDGGI_00441 or NDCMDGGI_00884 or NDCMDGGI_01421 or NDCMDGGI_01624 or NDCMDGGI_01709 or NDCMDGGI_02245 or NDCMDGGI_02499

43. GTP amine hydrolysis (spontaneous)
   GTP + H2O + H+ => Ammonium + XTP  (cytosol)
   Genes: none (spontaneous)

44. Nucleoside triphosphate pyrophosphorylase (xtp), EC 3.6.1.-, 3.6.1.66
   H2O + XTP => H+ + Diphosphate + Xanthosine 5'-phosphate  (cytosol)
   Genes: NDCMDGGI_02745

45. Guanylate cyclase, EC 4.6.1.1, 4.6.1.2
   GTP => 3',5'-Cyclic GMP + Diphosphate  (cytosol)
   Genes: NDCMDGGI_00148 or NDCMDGGI_00290 or NDCMDGGI_01737

46. 3',5'-cyclic-nucleotide phosphodiesterase, EC 3.1.4.17, 3.1.4.35
   3',5'-Cyclic GMP + H2O => GMP + H+  (cytosol)
   Genes: NDCMDGGI_00185 or NDCMDGGI_01421

47. Guanylate kinase (GMP:ATP), EC 2.7.4.8
   ATP + GMP <=> ADP + GDP  (cytosol)
   Genes: NDCMDGGI_01397

48. Linear diguanylate phosphodiesterase
   5-Phosphoguanylyl(3->5)guanosine + H2O => 2 GMP + H+  (cytosol)

49. Nucleoside-diphosphate kinase (ATP:GDP), EC 2.7.4.6
   ATP + GDP <=> ADP + GTP  (cytosol)
   Genes: NDCMDGGI_00610 or NDCMDGGI_02386

50. Nucleoside-diphosphate kinase (ATP:UDP), EC 2.7.4.6
   ATP + UDP <=> ADP + UTP  (cytosol)
   Genes: NDCMDGGI_00610 or NDCMDGGI_02386

51. Nucleoside triphosphate pyrophosphorylase (utp), EC 3.6.1.8, 3.6.1.9
   H2O + UTP => H+ + Diphosphate + UMP  (cytosol)
   Genes: NDCMDGGI_01390 or NDCMDGGI_01925

52. Nicotinate-nucleotide adenylyltransferase, EC 2.7.7.1, 2.7.7.18
   ATP + H+ + Nicotinate D-ribonucleotide <=> Deamino-NAD+ + Diphosphate  (cytosol)
   Genes: NDCMDGGI_01246

53. Nucleoside-triphosphatase (GTP), EC 3.6.1.15, 3.6.1.5, 3.6.5.1, 3.6.5.2, 3.6.5.3, 3.6.5.4, 3.6.5.5, 3.6.5.6
   GTP + H2O => GDP + H+ + Phosphate  (cytosol)
   Genes: NDCMDGGI_00227 or NDCMDGGI_00259 or NDCMDGGI_00634 or NDCMDGGI_01101 or NDCMDGGI_02497 or (NDCMDGGI_00634 and NDCMDGGI_02409 and NDCMDGGI_02745)

54. Nucleoside-triphosphatase (GTP) (periplasm), EC 3.6.1.15, 3.6.1.5, 3.6.5.1, 3.6.5.2, 3.6.5.3, 3.6.5.4, 3.6.5.5, 3.6.5.6
   GTP + H2O => GDP + H+ + Phosphate  (periplasm)
   Genes: NDCMDGGI_01327

55. Nucleoside triphosphate pyrophosphorylase (gtp), EC 3.6.1.-, 3.6.1.8, 3.6.1.9
   GTP + H2O => GMP + H+ + Diphosphate  (cytosol)
   Genes: NDCMDGGI_00404 or NDCMDGGI_01925

56. Nucleoside triphosphate pyrophosphorylase (atp), EC 3.6.1.8, 3.6.1.9
   ATP + H2O => AMP + H+ + Diphosphate  (cytosol)
   Genes: NDCMDGGI_01925

57. Purine-nucleoside phosphorylase (Adenosine), EC 2.4.2.1
   Adenosine + Phosphate <=> Adenine + Alpha-D-Ribose 1-phosphate  (cytosol)
   Genes: NDCMDGGI_00533

58. Adenine deaminase, EC 3.5.4.2
   Adenine + H2O + H+ => Hypoxanthine + Ammonium  (cytosol)
   Genes: NDCMDGGI_00164 or NDCMDGGI_00372 or NDCMDGGI_00983 or NDCMDGGI_01760

59. Adenine phosphoribosyltransferase, EC 2.4.2.7, 2.4.2.8
   Adenine + 5-Phospho-alpha-D-ribose 1-diphosphate => AMP + Diphosphate  (cytosol)
   Genes: NDCMDGGI_01566

60. Purine-nucleoside phosphorylase (Guanosine), EC 2.4.2.1, 2.4.2.15
   Guanosine + Phosphate <=> Guanine + Alpha-D-Ribose 1-phosphate  (cytosol)

61. Guanine deaminase, EC 3.5.4.3
   Guanine + H2O + H+ => Ammonium + Xanthine  (cytosol)
   Genes: NDCMDGGI_01126 or NDCMDGGI_01127 or NDCMDGGI_01491

62. Guanine phosphoribosyltransferase, EC 2.4.2.22, 2.4.2.7, 2.4.2.8
   Guanine + 5-Phospho-alpha-D-ribose 1-diphosphate => GMP + Diphosphate  (cytosol)
   Genes: NDCMDGGI_01566 or NDCMDGGI_02883

63. Purine-nucleoside phosphorylase (Deoxyguanosine), EC 2.4.2.1, 2.4.2.4
   Deoxyguanosine + Phosphate <=> 2-Deoxy-D-ribose 1-phosphate + Guanine  (cytosol)

64. Ribonucleoside-diphosphate reductase (ADP), EC 1.17.4.1
   ADP + Reduced thioredoxin => DADP + H2O + Oxidized thioredoxin  (cytosol)
   Genes: NDCMDGGI_00058 or NDCMDGGI_01987 or (NDCMDGGI_01987 and NDCMDGGI_01989) or (NDCMDGGI_00058 and NDCMDGGI_01987 and NDCMDGGI_01989) or (NDCMDGGI_01641 and NDCMDGGI_01987 and NDCMDGGI_01989) or (NDCMDGGI_01952 and NDCMDGGI_01987 and NDCMDGGI_01989)

65. Deoxyadenylate kinase, EC 2.7.4.11, 2.7.4.13, 2.7.4.3
   ATP + DAMP <=> ADP + DADP  (cytosol)
   Genes: NDCMDGGI_02386

66. Nucleoside-diphosphate kinase (ATP:dADP), EC 2.7.4.6
   ATP + DADP <=> ADP + DATP  (cytosol)
   Genes: NDCMDGGI_00610 or NDCMDGGI_02386

67. DATP amine hydrolysis (spontaneous)
   DATP + H2O + H+ => DITP(4-) + Ammonium  (cytosol)
   Genes: none (spontaneous)

68. Nucleoside-triphosphatase (dITP)
   DITP(4-) + H2O => DIDP; 2'-deoxyinosine-5'-diphosphate(3-) + H+ + Phosphate  (cytosol)
   Genes: NDCMDGGI_02745

69. Nucleoside triphosphate pyrophosphorylase (ditp), EC 3.6.1.-, 3.6.1.66
   DITP(4-) + H2O => DIMP C10H12N4O7P + H+ + Diphosphate  (cytosol)
   Genes: NDCMDGGI_02745

70. 5'-nucleotidase (dIMP)
   DIMP C10H12N4O7P + H2O => Deoxyinosine + Phosphate  (cytosol)
   Genes: NDCMDGGI_02107

71. Nucleoside triphosphate pyrophosphorylase (datp), EC 3.6.1.19, 3.6.1.9
   DATP + H2O => DAMP + H+ + Diphosphate  (cytosol)
   Genes: NDCMDGGI_01925

72. Ribonucleoside-diphosphate reductase (ADP) (glutaredoxin)
   ADP + Glutaredoxin (reduced) => DADP + Glutaredoxin (oxidized) + H2O  (cytosol)
   Genes: NDCMDGGI_00702 or NDCMDGGI_00901 or NDCMDGGI_01941

73. Ribonucleoside-diphosphate reductase (GDP), EC 1.17.4.1
   GDP + Reduced thioredoxin => DGDP + H2O + Oxidized thioredoxin  (cytosol)
   Genes: NDCMDGGI_00058 or NDCMDGGI_01987 or (NDCMDGGI_01987 and NDCMDGGI_01989) or (NDCMDGGI_00058 and NDCMDGGI_01987 and NDCMDGGI_01989) or (NDCMDGGI_01641 and NDCMDGGI_01987 and NDCMDGGI_01989) or (NDCMDGGI_01952 and NDCMDGGI_01987 and NDCMDGGI_01989)

74. Deoxyguanylate kinase (dGMP:ATP), EC 2.7.4.12, 2.7.4.13, 2.7.4.8
   ATP + DGMP <=> ADP + DGDP  (cytosol)
   Genes: NDCMDGGI_01397

75. Nucleoside-diphosphate kinase (ATP:dGDP), EC 2.7.4.6
   ATP + DGDP <=> ADP + DGTP  (cytosol)
   Genes: NDCMDGGI_00610 or NDCMDGGI_02386

76. Nucleoside triphosphate pyrophosphorylase (dgtp), EC 3.6.1.-, 3.6.1.19, 3.6.1.9
   DGTP + H2O => DGMP + H+ + Diphosphate  (cytosol)
   Genes: NDCMDGGI_00404 or NDCMDGGI_01925

77. 5'-nucleotidase (dGMP), EC 3.1.3.5, 3.1.3.89
   DGMP + H2O => Deoxyguanosine + Phosphate  (cytosol)
   Genes: NDCMDGGI_02107

78. Nucleoside triphosphate tripolyhydrolase, EC 3.1.5.1
   DGTP + H2O => Deoxyguanosine + Inorganic triphosphate  (cytosol)
   Genes: NDCMDGGI_00512

79. Ribonucleoside-diphosphate reductase (GDP) (glutaredoxin)
   GDP + Glutaredoxin (reduced) => DGDP + Glutaredoxin (oxidized) + H2O  (cytosol)
   Genes: NDCMDGGI_00702 or NDCMDGGI_00901 or NDCMDGGI_01941

80. Ribonucleoside-diphosphate reductase (UDP), EC 1.17.4.1
   Reduced thioredoxin + UDP => DUDP + H2O + Oxidized thioredoxin  (cytosol)
   Genes: NDCMDGGI_00058 or NDCMDGGI_01987 or (NDCMDGGI_01987 and NDCMDGGI_01989) or (NDCMDGGI_00058 and NDCMDGGI_01987 and NDCMDGGI_01989) or (NDCMDGGI_01641 and NDCMDGGI_01987 and NDCMDGGI_01989) or (NDCMDGGI_01952 and NDCMDGGI_01987 and NDCMDGGI_01989)

81. Ribonucleoside-diphosphate reductase (UDP) (glutaredoxin)
   Glutaredoxin (reduced) + UDP => DUDP + Glutaredoxin (oxidized) + H2O  (cytosol)
   Genes: NDCMDGGI_00702 or NDCMDGGI_00901 or NDCMDGGI_01941

82. Xanthosine hydrolase, EC 3.2.2.1
   H2O + Xanthosine => D-Ribose + Xanthine  (cytosol)
   Genes: NDCMDGGI_00237 or NDCMDGGI_01442 or NDCMDGGI_01569

83. DTMP kinase, EC 2.7.4.12, 2.7.4.13, 2.7.4.9
   ATP + DTMP <=> ADP + DTDP  (cytosol)
   Genes: NDCMDGGI_00727

84. Nucleoside-diphosphate kinase (ATP:dTDP), EC 2.7.4.6
   ATP + DTDP <=> ADP + DTTP  (cytosol)
   Genes: NDCMDGGI_00610 or NDCMDGGI_02386

85. Nucleoside triphosphate pyrophosphorylase (dttp), EC 3.6.1.19, 3.6.1.9
   DTTP + H2O => DTMP + H+ + Diphosphate  (cytosol)
   Genes: NDCMDGGI_01390 or NDCMDGGI_01925

86. 5'-nucleotidase (dTMP), EC 3.1.3.35, 3.1.3.5, 3.1.3.89
   DTMP + H2O => Phosphate + Thymidine  (cytosol)
   Genes: NDCMDGGI_02107

Subsystem: Nucleotide Salvage Pathway